Glycerophospholipid metabolism in an organism or community that the file does not name
Subsystem of SRR9220324.asm1 (Gibbons-Lab/2021_microbiome_course_data), a genome-scale metabolic model of an organism or community that the file does not name. It holds 88 reactions and 9 genes.
The model file names no subsystems; reactions are grouped by the subsystem or pathway that their identifiers have in BiGG, VMH, KEGG or MetaCyc, so a group may be only a fragment of its pathway.

- 2-Acyl-sn-glycero-3-phosphoethanolamine (n-C12:0) + ATP + Dodecanoate (n-C12:0) -> AMP + Phosphatidylethanolamine (didodecanoyl, n-C12:0) + Diphosphate in the cytosol. 2-acyl-glycerophospho-ethanolamine acyltransferase (n-C12:0), encoded by k141_174_98.
- 2-Acyl-sn-glycero-3-phosphoethanolamine (n-C14:0) + ATP + Tetradecanoate (n-C14:0) -> AMP + Phosphatidylethanolamine (ditetradecanoyl, n-C14:0) + Diphosphate in the cytosol. 2-acyl-glycerophospho-ethanolamine acyltransferase (n-C14:0), encoded by k141_174_98.
- 2-Acyl-sn-glycero-3-phosphoethanolamine (n-C16:0) + ATP + Hexadecanoate (n-C16:0) -> AMP + Phosphatidylethanolamine (dihexadecanoyl, n-C16:0) + Diphosphate in the cytosol. 2-acyl-glycerophospho-ethanolamine acyltransferase (n-C16:0) (EC 2.3.1.40), encoded by k141_174_98.
- 2-Acyl-sn-glycero-3-phosphoethanolamine (n-C18:0) + ATP + Octadecanoate (n-C18:0) -> AMP + Phosphatidylethanolamine (dioctadecanoyl, n-C18:0) + Diphosphate in the cytosol. 2-acyl-glycerophospho-ethanolamine acyltransferase (n-C18:0) (EC 2.3.1.40), encoded by k141_174_98.
- 2-Acyl-sn-glycero-3-phosphoethanolamine (n-C18:1) + ATP + Octadecenoate (n-C18:1) -> AMP + Phosphatidylethanolamine (dioctadec-11-enoyl, n-C18:1) + Diphosphate in the cytosol. 2-acyl-glycerophospho-ethanolamine acyltransferase (n-C18:1), encoded by k141_174_98.
- 2-Acyl-sn-glycero-3-phosphoglycerol (n-C12:0) + ATP + Dodecanoate (n-C12:0) -> AMP + Phosphatidylglycerol (didodecanoyl, n-C12:0) + Diphosphate in the cytosol. 2-acyl-glycerophospho-glycerol acyltransferase (n-C12:0), encoded by k141_174_98.
- 2-Acyl-sn-glycero-3-phosphoglycerol (n-C14:0) + ATP + Tetradecanoate (n-C14:0) -> AMP + Phosphatidylglycerol (ditetradecanoyl, n-C14:0) + Diphosphate in the cytosol. 2-acyl-glycerophospho-glycerol acyltransferase (n-C14:0), encoded by k141_174_98.
- 2-Acyl-sn-glycero-3-phosphoglycerol (n-C16:0) + ATP + Hexadecanoate (n-C16:0) -> AMP + Phosphatidylglycerol (dihexadecanoyl, n-C16:0) + Diphosphate in the cytosol. 2-acyl-glycerophospho-glycerol acyltransferase (n-C16:0), encoded by k141_174_98.
- 2 Phosphatidylglycerol (dihexadecanoyl, n-C16:0) <-> Cardiolipin (tetrahexadecanoyl, n-C16:0) + Glycerol in the cytosol. Cardiolipin synthase (n-C16:0), no gene assigned.
- CDP-1,2-dihexadecanoylglycerol + Phosphatidylglycerol (dihexadecanoyl, n-C16:0) <-> Cardiolipin (tetrahexadecanoyl, n-C16:0) + CMP + H+ in the cytosol. CLS, no gene assigned.
- 2-Acyl-sn-glycero-3-phosphoglycerol (n-C18:0) + ATP + Octadecanoate (n-C18:0) -> AMP + Phosphatidylglycerol (dioctadecanoyl, n-C18:0) + Diphosphate in the cytosol. 2-acyl-glycerophospho-glycerol acyltransferase (n-C18:0), encoded by k141_174_98.
- 2-Acyl-sn-glycero-3-phosphoglycerol (n-C18:1) + ATP + Octadecenoate (n-C18:1) -> AMP + Phosphatidylglycerol (dioctadec-11-enoyl, n-C18:1) + Diphosphate in the cytosol. 2-acyl-glycerophospho-glycerol acyltransferase (n-C18:1), encoded by k141_174_98.
- 1,2-Diacyl-sn-glycerol (ditetradecanoyl, n-C14:0) + ATP -> ADP + H+ + 1,2-ditetradecanoyl-sn-glycerol 3-phosphate in the cytosol. Diacylglycerol kinase (n-C14:0), no gene assigned.
- CTP + H+ + 1,2-ditetradecanoyl-sn-glycerol 3-phosphate -> CDP-1,2-ditetradecanoylglycerol + Diphosphate in the cytosol. CDP-diacylglycerol synthetase (n-C14:0) (EC 2.7.7.41), encoded by k141_263_229.
- CDP-1,2-ditetradecanoylglycerol + Glycerol 3-phosphate -> CMP + H+ + Phosphatidylglycerophosphate (ditetradecanoyl, n-C14:0) in the cytosol. Phosphatidylglycerol synthase (n-C14:0), encoded by k141_263_218 or k141_88_195.
- 1,2-Diacyl-sn-glycerol (ditetradec-7-enoyl, n-C14:1) + ATP -> ADP + H+ + 1,2-ditetradec-7-enoyl-sn-glycerol 3-phosphate in the cytosol. Diacylglycerol kinase (n-C14:1), no gene assigned.
- CTP + H+ + 1,2-ditetradec-7-enoyl-sn-glycerol 3-phosphate -> CDP-1,2-ditetradec-7-enoylglycerol + Diphosphate in the cytosol. CDP-diacylglycerol synthetase (n-C14:1) (EC 2.7.7.41), encoded by k141_263_229.
- CDP-1,2-ditetradec-7-enoylglycerol + Glycerol 3-phosphate -> CMP + H+ + Phosphatidylglycerophosphate (ditetradec-7-enoyl, n-C14:1) in the cytosol. Phosphatidylglycerol synthase (n-C14:1), encoded by k141_263_218 or k141_88_195.
- 1,2-Diacyl-sn-glycerol (dihexadecanoyl, n-C16:0) + ATP -> ADP + H+ + 1,2-dihexadecanoyl-sn-glycerol 3-phosphate in the cytosol. Diacylglycerol kinase (n-C16:0) (EC 2.7.1.107), encoded by k141_169_1.
- CTP + H+ + 1,2-dihexadecanoyl-sn-glycerol 3-phosphate -> CDP-1,2-dihexadecanoylglycerol + Diphosphate in the cytosol. CDP-diacylglycerol synthetase (n-C16:0) (EC 2.7.7.41), encoded by k141_263_229.
- CDP-1,2-dihexadecanoylglycerol + H2O -> CMP + 2 H+ + 1,2-dihexadecanoyl-sn-glycerol 3-phosphate in the cytosol. CDP-Diacylglycerol pyrophostatase (n-C16:0) (EC 3.6.1.26), no gene assigned.
- CDP-1,2-dihexadecanoylglycerol + Glycerol 3-phosphate -> CMP + H+ + Phosphatidylglycerophosphate (dihexadecanoyl, n-C16:0) in the cytosol. Phosphatidylglycerol synthase (n-C16:0) (EC 2.7.8.5), encoded by k141_263_218 or k141_88_195.
- H2O + Phosphatidylglycerophosphate (dihexadecanoyl, n-C16:0) -> Phosphatidylglycerol (dihexadecanoyl, n-C16:0) + Phosphate in the cytosol. Phosphatidylglycerol phosphate phosphatase (n-C16:0) (EC 3.1.3.27), encoded by k141_243_35.
- 1,2-Diacyl-sn-glycerol (dihexadec-9-enoyl, n-C16:1) + ATP -> ADP + H+ + 1,2-dihexadec-9-enoyl-sn-glycerol 3-phosphate in the cytosol. Diacylglycerol kinase (n-C16:1), no gene assigned.
- CTP + H+ + 1,2-dihexadec-9-enoyl-sn-glycerol 3-phosphate -> CDP-1,2-dihexadec-9-enoylglycerol + Diphosphate in the cytosol. CDP-diacylglycerol synthetase (n-C16:1) (EC 2.7.7.41), encoded by k141_263_229.
- CDP-1,2-dihexadec-9-enoylglycerol + Glycerol 3-phosphate -> CMP + H+ + Phosphatidylglycerophosphate (dihexadec-9-enoyl, n-C16:1) in the cytosol. Phosphatidylglycerol synthase (n-C16:1) (EC 2.7.8.5), encoded by k141_263_218 or k141_88_195.
- 1,2-Diacyl-sn-glycerol (dioctadecanoyl, n-C18:0) + ATP -> ADP + H+ + 1,2-dioctadecanoyl-sn-glycerol 3-phosphate in the cytosol. Diacylglycerol kinase (n-C18:0), no gene assigned.
- CTP + H+ + 1,2-dioctadecanoyl-sn-glycerol 3-phosphate -> CDP-1,2-dioctadecanoylglycerol + Diphosphate in the cytosol. CDP-diacylglycerol synthetase (n-C18:0) (EC 2.7.7.41), encoded by k141_263_229.
- CDP-1,2-dioctadecanoylglycerol + Glycerol 3-phosphate -> CMP + H+ + Phosphatidylglycerophosphate (dioctadecanoyl, n-C18:0) in the cytosol. Phosphatidylglycerol synthase (n-C18:0) (EC 2.7.8.5), encoded by k141_263_218 or k141_88_195.
- 1,2-Diacyl-sn-glycerol (dioctadec-11-enoyl, n-C18:1) + ATP -> ADP + H+ + 1,2-dioctadec-11-enoyl-sn-glycerol 3-phosphate in the cytosol. Diacylglycerol kinase (n-C18:1), no gene assigned.
- CTP + H+ + 1,2-dioctadec-11-enoyl-sn-glycerol 3-phosphate -> CDP-1,2-dioctadec-11-enoylglycerol + Diphosphate in the cytosol. CDP-diacylglycerol synthetase (n-C18:1) (EC 2.7.7.41), encoded by k141_263_229.
- CDP-1,2-dioctadec-11-enoylglycerol + Glycerol 3-phosphate -> CMP + H+ + Phosphatidylglycerophosphate (dioctadec-11-enoyl, n-C18:1) in the cytosol. Phosphatidylglycerol synthase (n-C18:1) (EC 2.7.8.5), encoded by k141_263_218 or k141_88_195.
- Dihydroxyacetone phosphate + H+ + NADH <-> Glycerol 3-phosphate + NAD+ in the cytosol. Glycerol 3 phosphate dehydrogenase  NAD (EC 1.1.1.8, 1.1.1.94), encoded by k141_245_245.
- Dodecanoyl-ACP (n-C12:0ACP) + Glycerol 3-phosphate -> 1-dodecanoyl-sn-glycerol 3-phosphate + Acyl carrier protein in the cytosol. Glycerol-3-phosphate acyltransferase (C12:0) (EC 2.3.1.15), no gene assigned.
- 1-dodecanoyl-sn-glycerol 3-phosphate + Dodecanoyl-ACP (n-C12:0ACP) -> Acyl carrier protein + 1,2-didodecanoyl-sn-glycerol 3-phosphate in the cytosol. 1-tetradecanoyl-sn-glycerol 3-phosphate O-acyltransferase (n-C12:0) (EC 2.3.1.51), encoded by k141_88_205.
- CTP + H+ + 1,2-didodecanoyl-sn-glycerol 3-phosphate -> CDP-1,2-didodecanoylglycerol + Diphosphate in the cytosol. CDP-diacylglycerol synthetase (n-C12:0) (EC 2.7.7.41), encoded by k141_263_229.
- CDP-1,2-didodecanoylglycerol + Glycerol 3-phosphate -> CMP + H+ + Phosphatidylglycerophosphate (didodecanoyl, n-C12:0) in the cytosol. Phosphatidylglycerol synthase (n-C12:0) (EC 2.7.8.5), encoded by k141_263_218 or k141_88_195.
- Glycerol 3-phosphate + Cis-tetradec-7-enoyl-[acyl-carrier protein] (n-C14:1) -> 1-tetradec-7-enoyl-sn-glycerol 3-phosphate + Acyl carrier protein in the cytosol. Glycerol-3-phosphate acyltransferase (C14:1) (EC 2.3.1.15), no gene assigned.
- 1-tetradec-7-enoyl-sn-glycerol 3-phosphate + Cis-tetradec-7-enoyl-[acyl-carrier protein] (n-C14:1) -> Acyl carrier protein + 1,2-ditetradec-7-enoyl-sn-glycerol 3-phosphate in the cytosol. 1-tetradec-7-enoyl-sn-glycerol 3-phosphate O-acyltransferase (n-C14:1) (EC 2.3.1.51), encoded by k141_88_205.
- Glycerol 3-phosphate + Cis-hexadec-9-enoyl-[acyl-carrier protein] (n-C16:1) -> 1-hexadec-9-enoyl-sn-glycerol 3-phosphate + Acyl carrier protein in the cytosol. Glycerol-3-phosphate acyltransferase (C16:1) (EC 2.3.1.15), no gene assigned.
- 1-hexadec-9-enoyl-sn-glycerol 3-phosphate + Cis-hexadec-9-enoyl-[acyl-carrier protein] (n-C16:1) -> Acyl carrier protein + 1,2-dihexadec-9-enoyl-sn-glycerol 3-phosphate in the cytosol. 1-hexadec-7-enoyl-sn-glycerol 3-phosphate O-acyltransferase (n-C16:1) (EC 2.3.1.51), encoded by k141_88_205.
- Sn-Glycero-3-phosphocholine + H2O -> Choline + Glycerol 3-phosphate + H+ in the cytosol. Glycerophosphodiester phosphodiesterase (Glycerophosphocholine) (EC 3.1.4.2, 3.1.4.46), encoded by k141_245_182.
- Sn-Glycero-3-phosphoethanolamine + H2O -> Ethanolamine + Glycerol 3-phosphate + H+ in the cytosol. Glycerophosphodiester phosphodiesterase (Glycerophosphoethanolamine) (EC 3.1.4.2, 3.1.4.46), encoded by k141_245_182.
- Sn-Glycero-3-phospho-1-inositol + H2O -> Glycerol 3-phosphate + H+ + Myo-Inositol in the cytosol. Glycerophosphodiester phosphodiesterase (Glycerophosphoinositol) (EC 3.1.4.44), encoded by k141_245_182.
- 2-Acyl-sn-glycero-3-phosphoglycerol (n-C14:1) + H2O -> Glycerophosphoglycerol + H+ + Tetradecenoate (n-C14:1) in the cytosol. Lysophospholipase L2 (2-acylglycerophosphoglycerol, n-C14:1), no gene assigned.
- Glycerophosphoglycerol + H2O -> Glycerol 3-phosphate + Glycerol + H+ in the cytosol. Glycerophosphodiester phosphodiesterase (Glycerophosphoglycerol) (EC 3.1.4.46), encoded by k141_245_182.
- 2-Acyl-sn-glycero-3-phosphoethanolamine (n-C14:1) + ATP + Tetradecenoate (n-C14:1) -> AMP + Phosphatidylethanolamine (ditetradec-7-enoyl, n-C14:1) + Diphosphate in the cytosol. 2-acyl-glycerophospho-ethanolamine acyltransferase (n-C14:1), encoded by k141_174_98.
- 2-Acyl-sn-glycero-3-phosphoglycerol (n-C14:1) + ATP + Tetradecenoate (n-C14:1) -> AMP + Phosphatidylglycerol (ditetradec-7-enoyl, n-C14:1) + Diphosphate in the cytosol. 2-acyl-glycerophospho-glycerol acyltransferase (n-C14:1), encoded by k141_174_98.
- 2-Acyl-sn-glycero-3-phosphoglycerol (n-C16:1) + H2O -> Glycerophosphoglycerol + H+ + Hexadecenoate (n-C16:1) in the cytosol. Lysophospholipase L2 (2-acylglycerophosphoglycerol, n-C16:1), no gene assigned.
- 2-Acyl-sn-glycero-3-phosphoethanolamine (n-C16:1) + ATP + Hexadecenoate (n-C16:1) -> AMP + Phosphatidylethanolamine (dihexadec-9enoyl, n-C16:1) + Diphosphate in the cytosol. 2-acyl-glycerophospho-ethanolamine acyltransferase (n-C16:1), encoded by k141_174_98.
- 2-Acyl-sn-glycero-3-phosphoglycerol (n-C16:1) + ATP + Hexadecenoate (n-C16:1) -> AMP + Phosphatidylglycerol (dihexadec-9-enoyl, n-C16:1) + Diphosphate in the cytosol. 2-acyl-glycerophospho-glycerol acyltransferase (n-C16:1), encoded by k141_174_98.
- H2O + 1,2-ditetradec-7-enoyl-sn-glycerol 3-phosphate -> 1,2-Diacyl-sn-glycerol (ditetradec-7-enoyl, n-C14:1) + Phosphate in the periplasm. Phosphatidate phosphatase (periplasmic, n-C14:1), no gene assigned.
- H2O + 1,2-dihexadecanoyl-sn-glycerol 3-phosphate -> 1,2-Diacyl-sn-glycerol (dihexadecanoyl, n-C16:0) + Phosphate in the periplasm. Phosphatidate phosphatase (periplasmic, n-C16:0) (EC 3.1.3.4), no gene assigned.
- H2O + 1,2-dihexadec-9-enoyl-sn-glycerol 3-phosphate -> 1,2-Diacyl-sn-glycerol (dihexadec-9-enoyl, n-C16:1) + Phosphate in the periplasm. Phosphatidate phosphatase (periplasmic, n-C16:1), no gene assigned.
- H2O + Phosphatidylglycerophosphate (didodecanoyl, n-C12:0) -> Phosphatidylglycerol (didodecanoyl, n-C12:0) + Phosphate in the periplasm. Phosphatidylglycerol phosphate phosphatase (periplasm, n-C14:0) (EC 3.1.3.27), no gene assigned.
- H2O + Phosphatidylglycerol (didodecanoyl, n-C12:0) -> 2-Acyl-sn-glycero-3-phosphoglycerol (n-C12:0) + Dodecanoate (n-C12:0) + H+ in the periplasm. Phospholipase A1 (phosphatidylglycerol, n-C12:0) (periplasm), no gene assigned.
- H2O + Phosphatidylglycerol (didodecanoyl, n-C12:0) -> 1-Acyl-sn-glycero-3-phosphoglycerol (n-C12:0) + Dodecanoate (n-C12:0) + H+ in the periplasm. Phospholipase A2 (phosphatidylglycerol, n-C12:0) (periplasm), no gene assigned.
- 1-Acyl-sn-glycero-3-phosphoglycerol (n-C12:0) + H2O -> Dodecanoate (n-C12:0) + Glycerophosphoglycerol + H+ in the periplasm. Lysophospholipase L1 (2-acylglycerophosphoglycerol, n-C12:0) (periplasm), no gene assigned.
- H2O + Phosphatidylglycerophosphate (ditetradecanoyl, n-C14:0) -> Phosphatidylglycerol (ditetradecanoyl, n-C14:0) + Phosphate in the periplasm. Phosphatidylglycerol phosphate phosphatase (periplasm, n-C14:0), no gene assigned.
- 2 Phosphatidylglycerol (ditetradecanoyl, n-C14:0) <-> Cardiolipin (tetratetradecanoyl, n-C14:0) + Glycerol in the periplasm. Cardiolipin synthase (periplasmic, n-C14:0), no gene assigned.
- Cardiolipin (tetratetradecanoyl, n-C14:0) + H2O -> H+ + 1,2-ditetradecanoyl-sn-glycerol 3-phosphate + Phosphatidylglycerol (ditetradecanoyl, n-C14:0) in the periplasm. Cardiolipin hydrolase (periplasm, n-C14:0), no gene assigned.
- H2O + 1,2-ditetradecanoyl-sn-glycerol 3-phosphate -> 1,2-Diacyl-sn-glycerol (ditetradecanoyl, n-C14:0) + Phosphate in the periplasm. Phosphatidate phosphatase (periplasmic, n-C14:0), no gene assigned.
- H2O + Phosphatidylglycerol (ditetradecanoyl, n-C14:0) -> 2-Acyl-sn-glycero-3-phosphoglycerol (n-C14:0) + H+ + Tetradecanoate (n-C14:0) in the periplasm. Phospholipase A1 (phosphatidylglycerol, n-C14:0) (periplasm), no gene assigned.
- 2 Phosphatidylglycerol (dioctadecanoyl, n-C18:0) <-> Cardiolipin (tetraoctadecanoyl, n-C18:0) + Glycerol in the periplasm. Cardiolipin synthase (periplasmic, n-C18:0), no gene assigned.
- Cardiolipin (tetraoctadecanoyl, n-C18:0) + H2O -> H+ + 1,2-dioctadecanoyl-sn-glycerol 3-phosphate + Phosphatidylglycerol (dioctadecanoyl, n-C18:0) in the periplasm. Cardiolipin hydrolase (periplasm, n-C18:0), no gene assigned.
- H2O + 1,2-dioctadecanoyl-sn-glycerol 3-phosphate -> 1,2-Diacyl-sn-glycerol (dioctadecanoyl, n-C18:0) + Phosphate in the periplasm. Phosphatidate phosphatase (periplasmic, n-C18:0), no gene assigned.
- H2O + Phosphatidylglycerol (dioctadecanoyl, n-C18:0) -> 2-Acyl-sn-glycero-3-phosphoglycerol (n-C18:0) + H+ + Octadecanoate (n-C18:0) in the periplasm. Phospholipase A1 (phosphatidylglycerol, n-C18:0) (periplasm), no gene assigned.
- 2 Phosphatidylglycerol (dioctadec-11-enoyl, n-C18:1) <-> Cardiolipin (tetraoctadec-11-enoyl, n-C18:1) + Glycerol in the periplasm. Cardiolipin synthase (periplasmic, n-C18:1), no gene assigned.
- Cardiolipin (tetraoctadec-11-enoyl, n-C18:1) + H2O -> H+ + 1,2-dioctadec-11-enoyl-sn-glycerol 3-phosphate + Phosphatidylglycerol (dioctadec-11-enoyl, n-C18:1) in the periplasm. Cardiolipin hydrolase (periplasm, n-C18:1), no gene assigned.
- H2O + 1,2-dioctadec-11-enoyl-sn-glycerol 3-phosphate -> 1,2-Diacyl-sn-glycerol (dioctadec-11-enoyl, n-C18:1) + Phosphate in the periplasm. Phosphatidate phosphatase (periplasmic, n-C18:1), no gene assigned.
- H2O + Phosphatidylglycerol (dioctadec-11-enoyl, n-C18:1) -> 2-Acyl-sn-glycero-3-phosphoglycerol (n-C18:1) + H+ + Octadecenoate (n-C18:1) in the periplasm. Phospholipase A1 (phosphatidylglycerol, n-C18:1) (periplasm), no gene assigned.
- H2O + Phosphatidylglycerophosphate (ditetradec-7-enoyl, n-C14:1) -> Phosphatidylglycerol (ditetradec-7-enoyl, n-C14:1) + Phosphate in the periplasm. Phosphatidylglycerol phosphate phosphatase (periplasm, n-C14:1), no gene assigned.
- H2O + Phosphatidylglycerol (ditetradec-7-enoyl, n-C14:1) -> 2-Acyl-sn-glycero-3-phosphoglycerol (n-C14:1) + H+ + Tetradecenoate (n-C14:1) in the periplasm. Phospholipase A1 (phosphatidylglycerol, n-C14:1) (periplasm), no gene assigned.
- H2O + Phosphatidylglycerophosphate (dihexadecanoyl, n-C16:0) -> Phosphatidylglycerol (dihexadecanoyl, n-C16:0) + Phosphate in the periplasm. Phosphatidylglycerol phosphate phosphatase (periplasm, n-C16:0) (EC 3.1.3.27), no gene assigned.
- H2O + Phosphatidylglycerol (dihexadecanoyl, n-C16:0) -> 2-Acyl-sn-glycero-3-phosphoglycerol (n-C16:0) + H+ + Hexadecanoate (n-C16:0) in the periplasm. Phospholipase A1 (phosphatidylglycerol, n-C16:0) (periplasm), no gene assigned.
- H2O + Phosphatidylglycerophosphate (dihexadec-9-enoyl, n-C16:1) -> Phosphatidylglycerol (dihexadec-9-enoyl, n-C16:1) + Phosphate in the periplasm. Phosphatidylglycerol phosphate phosphatase (periplasm, n-C16:1) (EC 3.1.3.27), no gene assigned.
- H2O + Phosphatidylglycerol (dihexadec-9-enoyl, n-C16:1) -> 2-Acyl-sn-glycero-3-phosphoglycerol (n-C16:1) + H+ + Hexadecenoate (n-C16:1) in the periplasm. Phospholipase A1 (phosphatidylglycerol, n-C16:1) (periplasm), no gene assigned.
- H2O + Phosphatidylglycerophosphate (dioctadecanoyl, n-C18:0) -> Phosphatidylglycerol (dioctadecanoyl, n-C18:0) + Phosphate in the periplasm. Phosphatidylglycerol phosphate phosphatase (periplasm, n-C18:0) (EC 3.1.3.27), no gene assigned.
- H2O + Phosphatidylglycerophosphate (dioctadec-11-enoyl, n-C18:1) -> Phosphatidylglycerol (dioctadec-11-enoyl, n-C18:1) + Phosphate in the periplasm. Phosphatidylglycerol phosphate phosphatase (periplasm, n-C18:1) (EC 3.1.3.27), no gene assigned.
- H2O + Phosphatidylethanolamine (didodecanoyl, n-C12:0) -> 2-Acyl-sn-glycero-3-phosphoethanolamine (n-C12:0) + Dodecanoate (n-C12:0) + H+ in the periplasm. Phospholipase A1 (phosphatidylethanolamine, n-C12:0) (periplasm), no gene assigned.
- H2O + Phosphatidylethanolamine (ditetradecanoyl, n-C14:0) -> 2-Acyl-sn-glycero-3-phosphoethanolamine (n-C14:0) + H+ + Tetradecanoate (n-C14:0) in the periplasm. Phospholipase A1 (phosphatidylethanolamine, n-C14:0) (periplasm), no gene assigned.
- H2O + Phosphatidylethanolamine (ditetradec-7-enoyl, n-C14:1) -> 2-Acyl-sn-glycero-3-phosphoethanolamine (n-C14:1) + H+ + Tetradecenoate (n-C14:1) in the periplasm. Phospholipase A1 (phosphatidylethanolamine, n-C14:1) (periplasm), no gene assigned.
- H2O + Phosphatidylethanolamine (dihexadecanoyl, n-C16:0) -> 2-Acyl-sn-glycero-3-phosphoethanolamine (n-C16:0) + H+ + Hexadecanoate (n-C16:0) in the periplasm. Phospholipase A1 (phosphatidylethanolamine, n-C16:0) (periplasm) (EC 3.1.1.32), no gene assigned.
- H2O + Phosphatidylethanolamine (dihexadec-9enoyl, n-C16:1) -> 2-Acyl-sn-glycero-3-phosphoethanolamine (n-C16:1) + H+ + Hexadecenoate (n-C16:1) in the periplasm. Phospholipase A1 (phosphatidylethanolamine, n-C16:1) (periplasm), no gene assigned.
- H2O + Phosphatidylethanolamine (dioctadecanoyl, n-C18:0) -> 2-Acyl-sn-glycero-3-phosphoethanolamine (n-C18:0) + H+ + Octadecanoate (n-C18:0) in the periplasm. Phospholipase A1 (phosphatidylethanolamine, n-C18:0) (periplasm) (EC 3.1.1.32), no gene assigned.
- H2O + Phosphatidylethanolamine (dioctadec-11-enoyl, n-C18:1) -> 2-Acyl-sn-glycero-3-phosphoethanolamine (n-C18:1) + H+ + Octadecenoate (n-C18:1) in the periplasm. Phospholipase A1 (phosphatidylethanolamine, n-C18:1) (periplasm), no gene assigned.
- H2O + 1,2-didodecanoyl-sn-glycerol 3-phosphate -> 1-dodecanoyl-sn-glycerol 3-phosphate + Dodecanoate (n-C12:0) + H+ in the periplasm. Phospholipase A2 (phosphatidate, n-C12:0) (periplasm) (EC 3.1.1.4), no gene assigned.
- 1-dodecanoyl-sn-glycerol 3-phosphate + H2O -> Dodecanoate (n-C12:0) + Glycerol 3-phosphate + H+ in the periplasm. Lysophospholipase L1 (2-acylglycerophosphotidate, n-C12:0) (periplasm) (EC 3.1.1.5), no gene assigned.